SRR9222121.asm1 (Gibbons-Lab/2021_microbiome_course_data): Valine, leucine and isoleucine degradation
Organism: an organism or community that the file does not name
8 reactions and 5 genes.
The model file names no subsystems; reactions are grouped by the subsystem or pathway that their identifiers have in BiGG, VMH, KEGG or MetaCyc, so a group may be only a fragment of its pathway.

1. 3-hydroxyacyl-CoA dehydratase (3-hydroxyisobutyryl-CoA) (mitochondria) (ECOAH12), EC 4.2.1.17
   2-Methylprop-2-enoyl-CoA + H2O -> (S)-3-Hydroxyisobutyryl-CoA  (cytosol)
   Genes: k141_1124_1

2. 2-oxoisovalerate dehydrogenase (acylating; 4-methyl-2-oxopentaoate) (OIVD1r), EC 1.2.1.25
   4-Methyl-2-oxopentanoate + CoA + NAD+ <-> CO2 + Isovaleryl-CoA + NADH  (cytosol)
   Genes: k141_1020_1 or k141_1248_217 or k141_474_1

3. 2-oxoisovalerate dehydrogenase (acylating; 3-methyl-2-oxobutanoate) (OIVD2), EC 1.2.1.25
   3-Methyl-2-oxobutanoate + CoA + NAD+ -> CO2 + Isobutyryl-CoA + NADH  (cytosol)
   Genes: k141_1020_1 or k141_1248_217 or k141_474_1

4. 2-oxoisovalerate dehydrogenase (acylating; 3-methyl-2-oxopentanoate) (OIVD3), EC 1.2.1.25
   (S)-3-Methyl-2-oxopentanoate + CoA + NAD+ -> 2-Methylbutanoyl-CoA + CO2 + NADH  (cytosol)
   Genes: k141_1020_1 or k141_1248_217 or k141_474_1

5. 2-oxoisovalerate dehydrogenase (acylating; 3-methyl-2-oxopentanoate) (ACOADH1), EC 1.3.99.3
   2-Methylbutanoyl-CoA + FAD -> Trans-2-Methylbut-2-enoyl-CoA + FADH2  (cytosol)

6. 2 Methylprop 2 enoyl CoA  2 Methylbut 2 enoyl CoA (ECOAH9ir), EC 4.2.1.17
   Trans-2-Methylbut-2-enoyl-CoA + H2O -> (S)-3-Hydroxy-2-methylbutyryl-CoA  (cytosol)
   Genes: k141_1124_1

7. 3 hydroxyacyl CoA dehydrogenase  2 Methylacetoacetyl CoA (HACD9), EC 1.1.1.178, 1.1.1.35
   (S)-3-Hydroxy-2-methylbutyryl-CoA + NAD+ <-> 2-Methyl-3-acetoacetyl-CoA + H+ + NADH  (cytosol)
   Genes: k141_1248_271

8. 2-Methylacetyl-CoA thiolase (MACCOAT), EC 2.3.1.16, 2.3.1.9
   2-Methyl-3-acetoacetyl-CoA + CoA -> Acetyl-CoA + Propanoyl-CoA  (cytosol)